Threonine and Lysine Metabolism in Rodentibacter heylii 1998236014
Subsystem of EMBL GEMs Rodentibacter heylii 1998236014, a genome-scale metabolic model of Rodentibacter heylii 1998236014. It holds 14 reactions and 15 genes.
The model file names no subsystems; reactions are grouped by the subsystem or pathway that their identifiers have in BiGG, VMH, KEGG or MetaCyc, so a group may be only a fragment of its pathway.

1. Aspartate kinase (ASPK), EC 2.7.2.4
   L-Aspartate + ATP <=> 4-Phospho-L-aspartate + ADP  (cytosol)
   Genes: WP_077462965.1 or WP_077463930.1

2. Aspartate-semialdehyde dehydrogenase (ASAD), EC 1.2.1.11
   L-Aspartate 4-semialdehyde + NADP+ + Phosphate <=> 4-Phospho-L-aspartate + H+ + NADPH  (cytosol)
   Genes: WP_077463061.1

3. L-allo-threonine dehydrogenase (ATHRDHr), EC 1.1.1.381
   L-Allo-threonine + NADP+ <=> L-2-Amino-3-oxobutanoate + H+ + NADPH  (cytosol)
   Genes: WP_077462334.1 or WP_077463304.1

4. Homoserine dehydrogenase (NADPH) (HSDy), EC 1.1.1.3
   L-Homoserine + NADP+ <=> L-Aspartate 4-semialdehyde + H+ + NADPH  (cytosol)
   Genes: WP_077462965.1

5. Dihydrodipicolinate synthase (DHDPS)
   L-Aspartate 4-semialdehyde + Pyruvate => 2,3-Dihydrodipicolinate + H+ + 2 H2O  (cytosol)
   Genes: WP_077462911.1

6. Dihydrodipicolinate reductase (NADPH) (DHDPRy), EC 1.3.1.26
   2,3-Dihydrodipicolinate + H+ + NADPH => NADP+ + 2,3,4,5-Tetrahydrodipicolinate  (cytosol)
   Genes: WP_077463535.1

7. Tetrahydrodipicolinate succinylase (THDPS), EC 2.3.1.117
   H2O + Succinyl-CoA + 2,3,4,5-Tetrahydrodipicolinate => CoA + N-Succinyl-2-L-amino-6-oxoheptanedioate  (cytosol)
   Genes: WP_077463339.1

8. Succinyldiaminopimelate transaminase (SDPTA), EC 2.6.1.17
   2-Oxoglutarate + N-Succinyl-LL-2,6-diaminoheptanedioate <=> L-Glutamate + N-Succinyl-2-L-amino-6-oxoheptanedioate  (cytosol)

9. Homoserine kinase (HSK), EC 2.7.1.39
   ATP + L-Homoserine => ADP + H+ + O-Phospho-L-homoserine  (cytosol)
   Genes: WP_077462966.1

10. Threonine synthase (THRS), EC 4.2.3.1
   H2O + O-Phospho-L-homoserine => Phosphate + L-Threonine  (cytosol)
   Genes: WP_077462967.1

11. Succinyl-diaminopimelate desuccinylase (SDPDS), EC 3.5.1.18
   H2O + N-Succinyl-LL-2,6-diaminoheptanedioate => LL-2,6-Diaminoheptanedioate + Succinate  (cytosol)
   Genes: WP_077463026.1 or WP_077463427.1

12. Diaminopimelate epimerase (DAPE), EC 5.1.1.7
   LL-2,6-Diaminoheptanedioate <=> Meso-2,6-Diaminoheptanedioate  (cytosol)
   Genes: WP_077462536.1

13. Diaminopimelate decarboxylase (DAPDC), EC 4.1.1.20
   Meso-2,6-Diaminoheptanedioate + H+ => CO2 + L-Lysine  (cytosol)
   Genes: WP_077464037.1

14. Lysine decarboxylase (LYSDC), EC 4.1.1.18
   H+ + L-Lysine => 1,5-Diaminopentane + CO2  (cytosol)
   Genes: WP_077463403.1

Genes: WP_077463061.1, WP_077462965.1, WP_077463930.1, WP_077462334.1, WP_077463304.1, WP_077464037.1, WP_077462536.1, WP_077463535.1, WP_077462911.1, WP_077462966.1, WP_077463403.1, WP_077463026.1, WP_077463427.1, WP_077463339.1, WP_077462967.1